Galactose metabolism in Coprobacter fastidiosus (metagenomic species pangenome msp_0139)
Subsystem of Gut microbiome atlas model msp_0139, a genome-scale metabolic model of Coprobacter fastidiosus (metagenomic species pangenome msp_0139). It holds 23 reactions.
The model file names no subsystems; reactions are grouped by the subsystem or pathway that their identifiers have in BiGG, VMH, KEGG or MetaCyc, so a group may be only a fragment of its pathway.

- UDP-glucose ⇌ UDP-galactose in the cytosol. UDPglucose 4-epimerase (EC 5.1.3.2), no gene assigned.
- UDP-galactose ⇌ UDP-D-galacto-1,4-furanose in the cytosol. UDP-D-galactopyranose furanomutase (EC 5.4.99.9), no gene assigned.
- H2O + Galactosylglycerol → Glycerol + Galactose in the cytosol. Galactosylglycerol galactohydrolase (EC 3.2.1.22), no gene assigned.
- ATP + Galactose → ADP + D-Galactose 1-phosphate in the cytosol. ATP:D-galactose 1-phosphotransferase (EC 2.7.1.6), no gene assigned.
- H2O + O2 + Galactose → H2O2 + H+ + D-Galactonate in the cytosol. D-Galactose:oxygen 6-oxidoreductase (EC 1.1.3.9), no gene assigned.
- D-Galactonate → H2O + 2-Dehydro-3-deoxy-D-galactonate in the cytosol. D-Galactonate hydro-lyase (EC 4.2.1.6), no gene assigned.
- NADH + H+ + Galactose ⇌ NAD + Dulcose in the cytosol. D-Galactose:NAD+ 1-oxidoreductase (EC 1.1.1.21), no gene assigned.
- NADPH + H+ + Galactose ⇌ NADP + Dulcose in the cytosol. D-Galactose:NADP+ 1-oxidoreductase (EC 1.1.1.21), no gene assigned.
- H2O + Galactinol → Galactose + L-Inositol in the cytosol. 1-alpha-D-Galactosyl-myo-inositol galactohydrolase (EC 3.2.1.22), no gene assigned.
- H2O + Epimelibiose → Galactose + D-Mannose in the cytosol. Epimelibiose galactohydrolase (EC 3.2.1.22), no gene assigned.
- H2O + Melibiitol → Galactose + Sorbitol in the cytosol. Melibiitol galactohydrolase (EC 3.2.1.22), no gene assigned.
- ATP + D-Tagatose 6-phosphate → ADP + D-Tagatose 1,6-biphosphate in the cytosol. ATP:D-tagatose-6-phosphate 1-phosphotransferase (EC 2.7.1.11, 2.7.1.144, 2.7.1.145, 2.7.1.56), no gene assigned.
- D-Tagatose 1,6-biphosphate ⇌ Glycerone-phosphate + Glyceraldehyde3-phosphate in the cytosol. D-Tagatose 1,6-bisphosphate triosephosphate lyase (EC 4.1.2.40), no gene assigned.
- ITP + D-Tagatose 6-phosphate ⇌ IDP + D-Tagatose 1,6-biphosphate in the cytosol. ITP:D-Tagatose 6-phosphate 1-phosphotransferase (EC 2.7.1.11), no gene assigned.
- CTP + D-Tagatose 6-phosphate → CDP + D-Tagatose 1,6-biphosphate in the cytosol. CTP:D-Tagatose 6-phosphate 1-phosphotransferase (EC 2.7.1.11), no gene assigned.
- UTP + D-Tagatose 6-phosphate → UDP + D-Tagatose 1,6-biphosphate in the cytosol. UTP:D-Tagatose 6-phosphate 1-phosphotransferase (EC 2.7.1.11), no gene assigned.
- H2O + Stachyose → Galactose + Melitose in the cytosol. a-galactosidase (stachyose) (EC 3.2.1.22), no gene assigned.
- H2O + Melitose → Sucrose + Galactose in the cytosol. Raffinose galactohydrolase (EC 3.2.1.22), no gene assigned.
- H2O + Sucrose → D-Glucose + D-Fructose in the cytosol. alpha-D-Glucoside glucohydrolase (EC 3.2.1.20, 3.2.1.26, 3.2.1.48), no gene assigned.
- H2O + Manninotriose → Galactose + Melibiose in the cytosol. rxn03838 (EC 3.2.1.22), no gene assigned.
- H2O + Melibiose → D-Glucose + Galactose in the cytosol. alpha-D-Glucoside glucohydrolase (EC 3.2.1.20, 3.2.1.22), no gene assigned.
- H+ + N-Acetyl-D-chondrosamine + Protein N-pros-phosphohistidine → N-Acetyl-D-galactosamine 6-phosphate + Protein histidine in the cytosol. Protein-N(pai)-phosphohistidine:N-Acetyl-D-galactosamine (EC 2.7.1.69), no gene assigned.
- H+ + D-Chondrosamine + Protein N-pros-phosphohistidine → D-Galactosamine 6-phosphate + Protein histidine in the cytosol. Protein-N(pai)-phosphohistidine:D-Galactosamine (EC 2.7.1.69), no gene assigned.